CoA synthesis in Klebsiella pneumoniae 342
Subsystem of AGORA2 Klebsiella pneumoniae 342, a genome-scale metabolic model of Klebsiella pneumoniae 342, version 2.01. It holds 13 reactions and 13 genes.
Reactions are grouped by the subsystem they have in other AGORA2 strains.

1. ATP:Pantothenate 4-Phosphotransferase (r0578), EC 2.7.1.33
   ATP + pantetheine <-> ADP + H+ + Pantetheine 4-phosphate  (cytoplasm)
   Genes: 507522.6.5190_7.peg

2. Phosphopantetheine Adenylyltransferase (Ec 2.7.7.3) (PTPAT)
   ATP + H+ + Pantetheine 4-phosphate -> Dephospho-CoA + Diphosphate  (cytoplasm)
   Genes: 507522.6.345_15.peg

3. Dephospho Coenzyme A Kinase (DPCOAK), EC 2.7.1.24
   ATP + Dephospho-CoA -> ADP + CoA + H+  (cytoplasm)
   Genes: 507522.6.4551_12.peg

4. 2 dehydropantoate formaldehyde lyase 3 methyl 2 oxobutanoate forming (2DHPL)
   2-Dehydropantoate <-> 3-methyl-2-oxobutanoate + formaldehyde  (cytoplasm)
   Genes: KPK_RS25070

5. 3-methyl-2-oxobutanoate hydroxymethyltransferase (MOHMT), EC 2.1.2.11
   3-methyl-2-oxobutanoate + H2O + 5,10-Methylenetetrahydrofolate -> 2-Dehydropantoate + 5,6,7,8-Tetrahydrofolate  (cytoplasm)
   Genes: 507522.6.4515.peg

6. 2-dehydropantoate 2-reductase (DPR), EC 1.1.1.169
   2-Dehydropantoate + H+ + NADPH -> NADP+ + (R)-Pantoate  (cytoplasm)
   Genes: 507522.6.10.peg or 507522.6.3072.peg or 507522.6.4261.peg

7. pantothenate synthase (PANTS), EC 6.3.2.1
   beta-alanine + ATP + (R)-Pantoate -> AMP + H+ + (R)-Pantothenate + Diphosphate  (cytoplasm)
   Genes: 507522.6.4516.peg

8. Pantothenate Kinase (PNTK), EC 2.7.1.33
   ATP + (R)-Pantothenate -> D-4-Phosphopantothenate + ADP + H+  (cytoplasm)
   Genes: 507522.6.5190_7.peg

9. Phosphopantothenate-Cysteine Ligase (PPNCL3), EC 6.3.2.-, 6.3.2.5
   D-4-Phosphopantothenate + ATP + L-cysteine -> N-((R)-4-Phosphopantothenoyl)-L-cysteine + AMP + H+ + Diphosphate  (cytoplasm)
   Genes: KPK_RS00565

10. Phosphopantothenoylcysteine Decarboxylase (PPCDC), EC 4.1.1.36
   N-((R)-4-Phosphopantothenoyl)-L-cysteine + H+ -> CO2 + Pantetheine 4-phosphate  (cytoplasm)
   Genes: 507522.6.340.peg

11. (R)-4-Phosphopantothenate:L-Cysteine Ligase Ec:6.3.2.5 (r0671)
   D-4-Phosphopantothenate + CTP + L-cysteine -> N-((R)-4-Phosphopantothenoyl)-L-cysteine + CMP + H+ + Diphosphate  (cytoplasm)
   Genes: 507522.6.340.peg

12. acyl-carrier protein synthase (ACPS1), EC 2.7.8.7
   apoprotein + CoA -> acyl carrier protein + H+ + adenosine 3,5-bismonophosphate(4-)  (cytoplasm)
   Genes: KPK_RS05970

13. [acyl-carrier-protein] phosphodiesterase (ACPpds), EC 3.1.4.14
   acyl carrier protein + H2O -> apoprotein + H+ + Pantetheine 4-phosphate  (cytoplasm)
   Genes: KPK_RS20535